Threonine degradation in Nocardia farcinica IFM 10152
Subsystem of Nocardia_farcinica_IFM_10152_SEED_model (yw595/SEED), a genome-scale metabolic model of Nocardia farcinica IFM 10152. It holds 4 reactions and 4 genes.

reaction | equation | compartment | EC | gene rule | PMID
L-Threonine acetaldehyde-lyase | L-Threonine <=> Glycine + Acetaldehyde | cytosol | 4.1.2.5 | peg.1934 | -
Succinyl-CoA:glycine C-succinyl-transferase(decarboxylating) | Acetyl-CoA + Glycine <=> CoA + L-2-Amino-acetoacetate | cytosol | 2.3.1.37 | peg.4166 | -
L-Threonine:NAD+ oxidoreductase | NAD + L-Threonine <=> NADH + H+ + L-2-Amino-acetoacetate | cytosol | 1.1.1.103 | peg.3445 | -
Aminoacetone:oxygen oxidoreductase(deaminating)(flavin-containing) | H2O + O2 + Aminoacetone => NH3 + H2O2 + 2-Oxopropanal | cytosol | 1.4.3.4 | peg.2738 | -